A KEGG organism pathway
Organism: Janthinobacterium sp. Marseille (Prokaryotes > Bacteria > Betaproteobacteria > Janthinobacterium)
Derived from the reference map by orthology, which does not show that the pathway is active here.
Only part of this genome's gene assignments is listed here.

Interactions and regulation (reference wiring, genes placed by orthology)
* Key: -> activation, -| inhibition, => induced expression, =| repressed expression, --- binding, -+- dissociation, ..> indirect effect, -/- lost interaction, ... state change.
* mma_3062 [qseC] -> mma_3063 [qseB]; kdpE (phosphorylation)
* mma_3063 [qseB] => flhD; flhC

Genes
* ribA (mma_0548): GTP cyclohydrolase II [K01497; EC 3.5.4.25]
* aroG (mma_0838): 3-deoxy-7-phosphoheptulonate synthase [K01626; EC 2.5.1.54]
* trpE (mma_0235): anthranilate synthase component I [K01657; EC 4.1.3.27]
* trpG (mma_0234): anthranilate synthase component II [K01658; EC 4.1.3.27]
* fadD (mma_0275): long-chain-fatty-acid---CoA ligase [K01897; EC 6.2.1.3]
* livG1 (mma_0096): branched-chain amino acid transporter ATP-binding protein [K01995]
* livG2 (mma_0659): ABC-type branched-chain amino acid transport systems, ATPase component [K01995]
* livG3 (mma_0781): ABC-type branched-chain amino acid transport system ATP-binding protein [K01995]
* livG4 (mma_1552): ABC-type branched-chain amino acid transport system ATP-binding protein [K01995]
* livG6 (mma_2546): ABC-type branched-chain amino acid transport system ATP-binding protein [K01995]
* livF1 (mma_0095): ABC-type branched-chain amino acid transport systems, ATPase component [K01996]
* livF2 (mma_0660): ABC-type branched-chain amino acid transport system ATP-binding protein [K01996]
* livF3 (mma_0782): ABC-type branched-chain amino acid transport system ATP-binding protein [K01996]
* livF4 (mma_1553): amino-acid ATP-binding ABC transporter protein [K01996]
* livF6 (mma_2545): ABC-type branched-chain amino acid transport system ATP-binding protein [K01996]
* livH1 (mma_0098): Branched-chain amino acid ABC-type transport system, permease components [K01997]
* livH2 (mma_0657): Branched-chain amino acid ABC-type transport system, permease components [K01997]
* livH3 (mma_0779): branched-chain amino acid transport system permease protein [K01997]
* livH4 (mma_1550): Branched-chain amino acid ABC-type transport system, permease component [K01997]
* livH6 (mma_2548): Branched-chain amino acid ABC-type transport system, permease components [K01997]
* livM1 (mma_0097): ABC-type branched-chain amino acid transport system, permease component [K01998]
* livM3 (mma_0780): ABC-type branched-chain amino acid transport system, permease component [K01998]
* livM4 (mma_1551): ABC-type branched-chain amino acid transport system permease component [K01998]
* livM6 (mma_2547): ABC-type branched-chain amino acid transport system, permease component [K01998]
* livK1 (mma_0099): ABC-type branched-chain amino acid transport systems, periplasmic component [K01999]
* livK2 (mma_0656): ABC-type branched-chain amino acid transport systems, periplasmic component [K01999]
* mma_0665: ABC-type branched-chain amino acid transport systems, periplasmic component [K01999]
* livK3 (mma_0778): ABC-type branched-chain amino acid transport systems, periplasmic component [K01999]
* livK4 (mma_1549): ABC-type transport system leu/ile/val-binding precursor signal peptide protein [K01999]
* mma_3184: ABC-type branched-chain amino acid transport systems, periplasmic component [K01999]
* mma_3266: ABC-type branched-chain amino acid transport systems, periplasmic component [K01999]
* mma_0260: ABC transporter ATP-binding protein [K02031]
* oppE (mma_1405): ABC-type oligopeptide transport system, ATPase component [K02031]
* dppD2 (mma_3519): oligopeptide ATP-binding ABC transporter protein [K02031]
* oppD (mma_1404): ABC-type oligopeptide transport system, ATPase component [K02032]
* mma_3518: ABC-type transport system, ATPase component [K02032]
* mma_0265: ABC-type transport systems, permease component [K02033]
* oppB (mma_1402): ABC-type oligopeptide transport systems, permease component [K02033]
* dppB2 (mma_3521): transmembrane (dipeptide transport system permease) ABC transporter protein [K02033]
* mma_0259: ABC-type transport systems, permease component [K02034]
* oppC (mma_1403): ABC-type oligopeptide transport systems, permease component [K02034]
* dppC2 (mma_3520): ABC-type dipeptide/oligopeptide/nickel transport systems, permease components [K02034]
* mma_0264: ABC-type transport system, periplasmic component [K02035]
* oppA (mma_1401): ABC-type transport system, periplasmic component [K02035]
* dppA2 (mma_3522): ABC-type transport system, periplasmic component [K02035]
* flhC (mma_2101): flagellar transcriptional activator FlhC [K02402]
* flhD (mma_2102): flagellar transcriptional activator FlhD [K02403]
* secA (mma_3005): preprotein translocase subunit SecA [K03070; EC 7.4.2.8]
* secB (mma_3219): preprotein translocase subunit SecB [K03071]
* secE (mma_3426): preprotein translocase subunit SecE [K03073]
* secG (mma_1461): preprotein translocase subunit SecG [K03075]
* secY (mma_3391): preprotein translocase subunit SecY [K03076]
* ffh (mma_2985): signal recognition particle subunit SRP54 [K03106; EC 3.6.5.4]
* ftsY (mma_3138): fused signal recognition particle receptor [K03110]
* yajC (mma_0352): preprotein translocase subunit YajC [K03210]
* yidC (mma_3694): YidC/Oxa1 family membrane protein insertase [K03217]
* hfq (mma_2122): host factor-I protein [K03666]
* mma_3062: two-component system, OmpR family, sensor histidine kinase QseC [K07645; EC 2.7.13.3]
* mma_3063: two-component system, OmpR family, response regulator QseB [K07666]
* kdpE (mma_1819): two-component system, OmpR family, KDP operon response regulator KdpE [K07667]
* mma_1849: Uncharacterized conserved protein [K09936]
* mma_1000: CRP/FNR family transcriptional regulator, cyclic AMP receptor protein [K10914]
* ribD (mma_2434): diaminohydroxyphosphoribosylaminopyrimidine deaminase / 5-amino-6-(5-phosphoribosylamino)uracil reductase [K11752; EC 3.5.4.26, 1.1.1.193]
* opmR (mma_1026): outer membrane protein [K18139]
* mma_2938: drug efflux lipoprotein [K18139]

Name of this pathway: Quorum sensing - Janthinobacterium sp. Marseille
KEGG pathway mms02024
Class: Cellular Processes > Cellular community - prokaryotes

Quorum sensing (QS) is a regulatory system that allows bacteria to share information about cell density and adjust gene expression accordingly. All QS bacteria produce and release chemical signal molecules called autoinducers (AIs) that increase in concentration as a function of cell density. The most commonly studied AIs belong to one of the following three categories: acylated homoserine lactones, also referred to as AI-1, used by Gram-negative bacteria; peptide signals, used by Gram-positive bacteria; and AI-2, used by both Gram-negative and Gram-positive bacteria. QS can be divided into at least 4 steps: production of AIs by the bacterial cell; release of AIs, either actively or passively, into the surrounding environment; recognition of AIs by specific receptors; and leading to changes in gene regulation once they exceed a threshold concentration. The processes controlled by QS include virulence, competence, conjugation, antibiotic production, motility, sporulation, and biofilm formation.
